Methane metabolism in Methylobacterium aquaticum
Subsystem of KBase model GCF_001548015.1, a genome-scale metabolic model of Methylobacterium aquaticum. It holds 5 reactions and 7 genes.
The model file names no subsystems; reactions are grouped by the subsystem or pathway that their identifiers have in BiGG, VMH, KEGG or MetaCyc, so a group may be only a fragment of its pathway.

- H2O + D-fructose-1,6-bisphosphate => Phosphate + D-fructose-6-phosphate in the cytosol. D-Fructose-1,6-bisphosphate 1-phosphohydrolase (EC 3.1.3.11), encoded by Maq22A_RS12890 or Maq22A_RS26045.
- D-fructose-1,6-bisphosphate <=> Glycerone-phosphate + Glyceraldehyde3-phosphate in the cytosol. D-fructose-1,6-bisphosphate D-glyceraldehyde-3-phosphate-lyase (glycerone-phosphate-forming) (EC 4.1.2.13), encoded by Maq22A_RS25200.
- H+ + Coenzyme F420 + 5,10-Methylenetetrahydromethanopterin <=> Reduced coenzyme F420 + 5,10-Methenyltetrahydromethanopterin in the cytosol. 5,10-Methylenetetrahydromethanopterin:coenzyme-F420 oxidoreductase (EC 1.12.98.2, 1.5.98.1, 1.5.99.9), encoded by Maq22A_RS16955 and Maq22A_RS14445.
- H2O + 5,10-Methenyltetrahydromethanopterin <=> H+ + 5-Formyl-H4MPT in the cytosol. 5,10-Methenyltetrahydromethanopterin 10-hydrolase (decyclizing) (EC 3.5.4.27), encoded by Maq22A_RS14455.
- Methanofuran + 5-Formyl-H4MPT => H+ + Formylmethanofuran + H4MPT in the cytosol. Formylmethanofuran:5,6,7,8-tetrahydromethanopterin 5-formyltransferase (EC 2.3.1.101), encoded by Maq22A_RS14425.